One subsystem of KBase model GCF_000011545.1, a genome-scale metabolic model of Burkholderia pseudomallei K96243: 7 reactions and 5 genes.
The model file names no subsystems; reactions are grouped by the subsystem or pathway that their identifiers have in BiGG, VMH, KEGG or MetaCyc, so a group may be only a fragment of its pathway.

1. Undecaprenyl-diphosphate phosphohydrolase, EC 3.6.1.27
   H2O + Bactoprenyl diphosphate => Phosphate + 2 H+ + Undecaprenylphosphate  (cytosol)
   Genes: BPSL1383 and BPSL2643

2. UDPMurAc(oyl-L-Ala-D-gamma-Glu-L-Lys-D-Ala-D-Ala):undecaprenyl-phosphate phospho-N-acetylmuramoyl-pentapeptide-transferase, EC 2.7.8.13
   Undecaprenylphosphate + UDPMurAc(oyl-L-Ala-D-gamma-Glu-L-Lys-D-Ala-D-Ala) <=> UMP + MurAc(oyl-L-Ala-D-gamma-Glu-L-Lys-D-Ala-D-Ala)-diphospho- undecaprenol  (cytosol)
   Genes: BPSL3028

3. UDP-N-acetylmuramoyl-L-alanyl-gamma-D-glutamyl-meso-2,6-diaminopimeloyl-D-alanyl-D-alanine:undecaprenyl-phosphate phospho-N-acetylmuramoyl-pentapeptide-transferase, EC 2.7.8.13
   Undecaprenylphosphate + UDP-N-acetylmuramoyl-L-alanyl-D-glutamyl-6-carboxy-L-lysyl-D-alanyl- D-alanine <=> UMP + Undecaprenyl-diphospho-N-acetylmuramoyl-L-alanyl-D-glutamyl-meso-2-6-diaminopimeloyl-D-alanyl-D-alanine  (cytosol)
   Genes: BPSL3028

4. UDP-N-acetyl-D-glucosamine:undecaprenyl-diphospho-N-acetylmuramoyl-L-alanyl-gamma-D-glutamyl-meso-2,6-diaminopimeloyl-D-alanyl-D-alanine 4-beta-N-acetylglucosaminlytransferase, EC 2.4.1.227
   UDP-N-acetylglucosamine + Undecaprenyl-diphospho-N-acetylmuramoyl-L-alanyl-D-glutamyl-meso-2-6-diaminopimeloyl-D-alanyl-D-alanine <=> UDP + Undecaprenyl-diphospho-N-acetylmuramoyl--N-acetylglucosamine-L-ala-D-glu-meso-2-6-diaminopimeloyl-D-ala-D-ala  (cytosol)
   Genes: BPSL3025

5. Undecaprenyl-diphospho-N-acetylmuramoyl-(N-acetylglucosamine)-, EC 6.3.1.2
   ATP + NH3 + Undecaprenyl-diphospho-N-acetylmuramoyl--N-acetylglucosamine-L-ala-D-glu-meso-2-6-diaminopimeloyl-D-ala-D-ala => ADP + Phosphate + H+ + Undecaprenyl-diphospho-N-acetylmuramoyl-(N-acetylglucosamine)-L-alanyl-D-glutaminyl-meso-2,6-diaminopimeloyl-D-alanyl-D-alanine  (cytosol)
   Genes: BPSL2318

6. UDP-N-acetyl-D-glucosamine:N-acetyl-alpha-D-muramyl(oyl-L-Ala-gamma-D-Glu-L-Lys-D-Ala-D-Ala)-diphosphoundecaprenol 4-beta-N-acetylglucosaminlytransferase, EC 2.4.1.227
   UDP-N-acetylglucosamine + MurAc(oyl-L-Ala-D-gamma-Glu-L-Lys-D-Ala-D-Ala)-diphospho- undecaprenol <=> UDP + Undecaprenyl-diphospho-N-acetylmuramoyl-(N-acetylglucosamine)-L-alanyl-gamma-D-glutamyl-L-lysyl-D-alanyl-D-alanine  (cytosol)
   Genes: BPSL3025

7. Undecaprenyl-diphospho-N-acetylmuramoyl-(N-acetylglucosamine)-L-alanyl-gamma-D-glutamyl-L-lysyl-D-alanyl-D-alanine:ammonia ligase (ADP-forming), EC 6.3.5.-
   ATP + NH3 + Undecaprenyl-diphospho-N-acetylmuramoyl-(N-acetylglucosamine)-L-alanyl-gamma-D-glutamyl-L-lysyl-D-alanyl-D-alanine => ADP + Phosphate + H+ + Undecaprenyl-diphospho-N-acetylmuramoyl-(N-acetylglucosamine)-L-alanyl-D-isoglutaminyl-L-lysyl-D-alanyl-D-alanine  (cytosol)
   Genes: BPSL2318

Genes: BPSL3025, BPSL3028, BPSL2318, BPSL1383, BPSL2643

Subsystem: Peptidoglycan biosynthesis